AGORA2 Lachnoclostridium nov ERR2230115: Glycerophospholipid metabolism (part 2 of 2)
Organism: Lachnoclostridium nov ERR2230115
149 reactions and 19 genes.
Reactions are grouped by the subsystem they have in other AGORA2 strains.

77. anteisopentadecanoyl-Phosphatidylglycerophosphate phosphohydrolase, EC 3.1.3.27
   H2O + Phosphatidylglycerophosphate (12-methyl-tetradecanoyl, anteiso-C15) -> Phosphatidylglycerol (12-methyl-tetradecanoyl, anteiso-C15) + phosphate  (cytoplasm)
   Genes: ERR2230115.contigs.RAST.CDS.2680

78. anteisoheptadecanoyl-glycerol-3-phosphate O-acyltransferase, EC 2.3.1.15
   fa12coa,Anteiso-C17:0 CoA Anteisoheptadecanoyl-CoA + Glycerol 3-phosphate -> 1-anteisoheptadecanoyl-sn-glycerol 3-phosphate (14-methyl-hexadecanoyl, anteiso-C17) + CoA  (cytoplasm)
   Genes: ERR2230115.contigs.RAST.CDS.1977 and (ERR2230115.contigs.RAST.CDS.1800 or ERR2230115.contigs.RAST.CDS.293)

79. anteisoheptadecanoyl-1-acylglycerol-3-phosphate O-acyltransferase, EC 2.3.1.51
   1-anteisoheptadecanoyl-sn-glycerol 3-phosphate (14-methyl-hexadecanoyl, anteiso-C17) + fa12coa,Anteiso-C17:0 CoA Anteisoheptadecanoyl-CoA -> CoA + 1,2-dianteisoheptadecanoyl-sn-glycerol 3-phosphate (14-methyl-hexadecanoyl, anteiso-C17)  (cytoplasm)
   Genes: ERR2230115.contigs.RAST.CDS.2598

80. anteisoheptadecanoyl-phosphatidate cytidylyltransferase, EC 2.7.7.41
   CTP + H+ + 1,2-dianteisoheptadecanoyl-sn-glycerol 3-phosphate (14-methyl-hexadecanoyl, anteiso-C17) -> CDP-1,2-dianteisoheptadecanoylglycerol (14-methyl-hexadecanoyl, anteiso-C17) + Diphosphate  (cytoplasm)
   Genes: ERR2230115.contigs.RAST.CDS.1773

81. anteisoheptadecanoyl-CDPdiacylglycerolsn-glycerol-3-phosphate 3-phosphatidyltransferase, EC 2.7.8.5
   CDP-1,2-dianteisoheptadecanoylglycerol (14-methyl-hexadecanoyl, anteiso-C17) + Glycerol 3-phosphate -> CMP + H+ + Phosphatidylglycerophosphate (14-methyl-hexadecanoyl, anteiso-C17)  (cytoplasm)
   Genes: ERR2230115.contigs.RAST.CDS.2944 or ERR2230115.contigs.RAST.CDS.2183

82. anteisoheptadecanoyl-Phosphatidylglycerophosphate phosphohydrolase, EC 3.1.3.27
   H2O + Phosphatidylglycerophosphate (14-methyl-hexadecanoyl, anteiso-C17) -> Phosphatidylglycerol (14-methyl-hexadecanoyl, anteiso-C17) + phosphate  (cytoplasm)
   Genes: ERR2230115.contigs.RAST.CDS.2680

83. anteisoheptadecanoyl-CDPdiacylglycerol-serine O-phosphatidyltransferase, EC 2.7.8.8
   CDP-1,2-dianteisoheptadecanoylglycerol (14-methyl-hexadecanoyl, anteiso-C17) + L-serine -> CMP + H+ + Phosphatidylserine (14-methyl-hexadecanoyl, anteiso-C17)  (cytoplasm)

84. anteisoheptadecanoyl-phosphatidylserine decarboxylase, EC 4.1.1.65
   H+ + Phosphatidylserine (14-methyl-hexadecanoyl, anteiso-C17) -> CO2 + Phosphatidylethanolamine (14-methyl-hexadecanoyl, anteiso-C17)  (cytoplasm)

85. isotetradecanoyl-glycerol-3-phosphate O-acyltransferase, EC 2.3.1.15
   Glycerol 3-phosphate + H+ + fa1coa,Iso-C14:0 CoA Isotetradecanoyl-CoA -> 1-isotetradecanoyl-sn-glycerol 3-phosphate (12-methyl-tridecanoyl, iso-C14) + CoA  (cytoplasm)
   Genes: (ERR2230115.contigs.RAST.CDS.1800 or ERR2230115.contigs.RAST.CDS.293) and ERR2230115.contigs.RAST.CDS.1977

86. isotetradecanoyl-1-acylglycerol-3-phosphate O-acyltransferase, EC 2.3.1.51
   1-isotetradecanoyl-sn-glycerol 3-phosphate (12-methyl-tridecanoyl, iso-C14) + fa1coa,Iso-C14:0 CoA Isotetradecanoyl-CoA -> CoA + H+ + 1,2-diisotetradecanoyl-sn-glycerol 3-phosphate (12-methyl-tridecanoyl, iso-C14)  (cytoplasm)
   Genes: ERR2230115.contigs.RAST.CDS.2598

87. isotetradecanoyl-phosphatidate cytidylyltransferase, EC 2.7.7.41
   CTP + H+ + 1,2-diisotetradecanoyl-sn-glycerol 3-phosphate (12-methyl-tridecanoyl, iso-C14) -> CDP-1,2-diisotetradecanoylglycerol (12-methyl-tridecanoyl, iso-C14) + Diphosphate  (cytoplasm)
   Genes: ERR2230115.contigs.RAST.CDS.1773

88. isotetradecanoyl-CDPdiacylglycerolsn-glycerol-3-phosphate 3-phosphatidyltransferase, EC 2.7.8.5
   CDP-1,2-diisotetradecanoylglycerol (12-methyl-tridecanoyl, iso-C14) + Glycerol 3-phosphate -> CMP + H+ + Phosphatidylglycerophosphate (12-methyltridecanoyl, iso-C14)  (cytoplasm)
   Genes: ERR2230115.contigs.RAST.CDS.2944 or ERR2230115.contigs.RAST.CDS.2183

89. isotetradecanoyl-Phosphatidylglycerophosphate phosphohydrolase, EC 3.1.3.27
   H2O + Phosphatidylglycerophosphate (12-methyltridecanoyl, iso-C14) -> Phosphatidylglycerol (12-methyltridecanoyl, iso-C14) + phosphate  (cytoplasm)
   Genes: ERR2230115.contigs.RAST.CDS.2680

90. isopentadecanoyl-glycerol-3-phosphate O-acyltransferase, EC 2.3.1.15
   Glycerol 3-phosphate + H+ + fa3coa,Iso-C15:0 CoA Isopentadecanoyl-CoA -> 1-isopentadecanoyl-sn-glycerol 3-phosphate (13-methyl-tetradecanoyl, iso-C15) + CoA  (cytoplasm)
   Genes: (ERR2230115.contigs.RAST.CDS.293 or ERR2230115.contigs.RAST.CDS.1800) and ERR2230115.contigs.RAST.CDS.1977

91. isopentadecanoyl-1-acylglycerol-3-phosphate O-acyltransferase, EC 2.3.1.51
   1-isopentadecanoyl-sn-glycerol 3-phosphate (13-methyl-tetradecanoyl, iso-C15) + fa3coa,Iso-C15:0 CoA Isopentadecanoyl-CoA -> CoA + H+ + 1,2-diisopentadecanoyl-sn-glycerol 3-phosphate (13-methyl-tetradecanoyl, iso-C15)  (cytoplasm)
   Genes: ERR2230115.contigs.RAST.CDS.2598

92. isopentadecanoyl-phosphatidate cytidylyltransferase, EC 2.7.7.41
   CTP + H+ + 1,2-diisopentadecanoyl-sn-glycerol 3-phosphate (13-methyl-tetradecanoyl, iso-C15) -> CDP-1,2-diisopentadecanoylglycerol (13-methyl-tetradecanoyl, iso-C15) + Diphosphate  (cytoplasm)
   Genes: ERR2230115.contigs.RAST.CDS.1773

93. isopentadecanoyl-CDPdiacylglycerolsn-glycerol-3-phosphate 3-phosphatidyltransferase, EC 2.7.8.5
   CDP-1,2-diisopentadecanoylglycerol (13-methyl-tetradecanoyl, iso-C15) + Glycerol 3-phosphate -> CMP + H+ + Phosphatidylglycerophosphate (13-methyltetradecanoyl, iso-C15)  (cytoplasm)
   Genes: ERR2230115.contigs.RAST.CDS.2944 or ERR2230115.contigs.RAST.CDS.2183

94. isopentadecanoyl-Phosphatidylglycerophosphate phosphohydrolase, EC 3.1.3.27
   H2O + Phosphatidylglycerophosphate (13-methyltetradecanoyl, iso-C15) -> Phosphatidylglycerol (13-methyltetradecanoyl, iso-C15) + phosphate  (cytoplasm)
   Genes: ERR2230115.contigs.RAST.CDS.2680

95. isohexadecanoyl-glycerol-3-phosphate O-acyltransferase, EC 2.3.1.15
   Glycerol 3-phosphate + H+ + fa6coa,Iso-C16:0 CoA Isohexadecanoyl-CoA -> 1-isohexadecanoyl-sn-glycerol 3-phosphate (14-methyl-pentadecanoyl, iso-C16) + CoA  (cytoplasm)
   Genes: (ERR2230115.contigs.RAST.CDS.293 or ERR2230115.contigs.RAST.CDS.1800) and ERR2230115.contigs.RAST.CDS.1977

96. isohexadecanoyl-1-acylglycerol-3-phosphate O-acyltransferase, EC 2.3.1.51
   1-isohexadecanoyl-sn-glycerol 3-phosphate (14-methyl-pentadecanoyl, iso-C16) + fa6coa,Iso-C16:0 CoA Isohexadecanoyl-CoA -> CoA + H+ + 1,2-diisohexadecanoyl-sn-glycerol 3-phosphate (14-methyl-pentadecanoyl, iso-C16)  (cytoplasm)
   Genes: ERR2230115.contigs.RAST.CDS.2598

97. isohexadecanoyl-phosphatidate cytidylyltransferase, EC 2.7.7.41
   CTP + H+ + 1,2-diisohexadecanoyl-sn-glycerol 3-phosphate (14-methyl-pentadecanoyl, iso-C16) -> CDP-1,2-diisohexadecanoylglycerol (14-methyl-pentadecanoyl, iso-C16) + Diphosphate  (cytoplasm)
   Genes: ERR2230115.contigs.RAST.CDS.1773

98. isohexadecanoyl-CDPdiacylglycerolsn-glycerol-3-phosphate 3-phosphatidyltransferase, EC 2.7.8.5
   CDP-1,2-diisohexadecanoylglycerol (14-methyl-pentadecanoyl, iso-C16) + Glycerol 3-phosphate -> CMP + H+ + Phosphatidylglycerophosphate (14-methylpentadecanoyl, iso-C16)  (cytoplasm)
   Genes: ERR2230115.contigs.RAST.CDS.2944 or ERR2230115.contigs.RAST.CDS.2183

99. isohexadecanoyl-Phosphatidylglycerophosphate phosphohydrolase, EC 3.1.3.27
   H2O + Phosphatidylglycerophosphate (14-methylpentadecanoyl, iso-C16) -> Phosphatidylglycerol (14-methylpentadecanoyl, iso-C16) + phosphate  (cytoplasm)
   Genes: ERR2230115.contigs.RAST.CDS.2680

100. isoheptadecanoyl-glycerol-3-phosphate O-acyltransferase, EC 2.3.1.15
   Glycerol 3-phosphate + fa11coa, Iso-C17:0 CoA Isoheptadecanoyl-CoA -> 1-isoheptadecanoyl-sn-glycerol 3-phosphate (15-methyl-hexadecanoyl, iso-C17) + CoA  (cytoplasm)
   Genes: ERR2230115.contigs.RAST.CDS.1977 and (ERR2230115.contigs.RAST.CDS.293 or ERR2230115.contigs.RAST.CDS.1800)

101. isoheptadecanoyl-1-acylglycerol-3-phosphate O-acyltransferase, EC 2.3.1.51
   1-isoheptadecanoyl-sn-glycerol 3-phosphate (15-methyl-hexadecanoyl, iso-C17) + fa11coa, Iso-C17:0 CoA Isoheptadecanoyl-CoA -> CoA + 1,2-diisoheptadecanoyl-sn-glycerol 3-phosphate (15-methyl-hexadecanoyl, iso-C17)  (cytoplasm)
   Genes: ERR2230115.contigs.RAST.CDS.2598

102. isoheptadecanoyl-phosphatidate cytidylyltransferase, EC 2.7.7.41
   CTP + H+ + 1,2-diisoheptadecanoyl-sn-glycerol 3-phosphate (15-methyl-hexadecanoyl, iso-C17) -> CDP-1,2-diisoheptadecanoylglycerol (15-methyl-hexadecanoyl, iso-C17) + Diphosphate  (cytoplasm)
   Genes: ERR2230115.contigs.RAST.CDS.1773

103. isoheptadecanoyl-CDPdiacylglycerolsn-glycerol-3-phosphate 3-phosphatidyltransferase, EC 2.7.8.5
   CDP-1,2-diisoheptadecanoylglycerol (15-methyl-hexadecanoyl, iso-C17) + Glycerol 3-phosphate -> CMP + H+ + Phosphatidylglycerophosphate (15-methyl-hexadecanoyl, iso-C17)  (cytoplasm)
   Genes: ERR2230115.contigs.RAST.CDS.2944 or ERR2230115.contigs.RAST.CDS.2183

104. isoheptadecanoyl-Phosphatidylglycerophosphate phosphohydrolase, EC 3.1.3.27
   H2O + Phosphatidylglycerophosphate (15-methyl-hexadecanoyl, iso-C17) -> Phosphatidylglycerol (15-methyl-hexadecanoyl, iso-C17) + phosphate  (cytoplasm)
   Genes: ERR2230115.contigs.RAST.CDS.2680

105. isoheptadecanoyl-CDPdiacylglycerol-serine O-phosphatidyltransferase, EC 2.7.8.8
   CDP-1,2-diisoheptadecanoylglycerol (15-methyl-hexadecanoyl, iso-C17) + L-serine -> CMP + H+ + Phosphatidylserine (15-methyl-hexadecanoyl, iso-C17)  (cytoplasm)

106. isoheptadecanoyl-phosphatidylserine decarboxylase, EC 4.1.1.65
   H+ + Phosphatidylserine (15-methyl-hexadecanoyl, iso-C17) -> CO2 + Phosphatidylethanolamine (15-methyl-hexadecanoyl, iso-C17)  (cytoplasm)

107. glycerol-3-phosphate cytidylyltransferase, EC 2.7.7.39
   CTP + Glycerol 3-phosphate + H+ -> CDPglycerol + Diphosphate  (cytoplasm)
   Genes: ERR2230115.contigs.RAST.CDS.1880

108. Glycerol-3-Phosphate Dehydrogenase (NAD), EC 1.1.1.94
   Glycerol 3-phosphate + NAD+ <-> Dihydroxyacetone phosphate + H+ + NADH  (cytoplasm)
   Genes: ERR2230115.contigs.RAST.CDS.294

109. glycerol-3-phosphate dehydrogenase (NADP), EC 1.1.1.94
   Glycerol 3-phosphate + NADP+ -> Dihydroxyacetone phosphate + H+ + NADPH  (cytoplasm)
   Genes: ERR2230115.contigs.RAST.CDS.294

110. anteisopentadecanoyl-UDP-glucosyltransferase (monoglucosyl)
   1,2-Dianteisopentadecanoyl-sn-glycerol + UDPglucose <-> H+ + Monoglucosyl-1,2 dianteisopentadecanoylglycerol + UDP  (cytoplasm)
   Genes: ERR2230115.contigs.RAST.CDS.1799

111. anteisopentadecanoyl-UDP-glucosyltransferase (diglucosyl)
   Monoglucosyl-1,2 dianteisopentadecanoylglycerol + UDPglucose <-> Diglucosyl-1,2 dianteisopentadecanoylglycerol + H+ + UDP  (cytoplasm)
   Genes: ERR2230115.contigs.RAST.CDS.1799

112. Glycerophosphodiester Phosphodiesterase (Glycerophosphocholine), EC 3.1.4.2, 3.1.4.46
   sn-Glycero-3-phosphocholine + H2O -> Choline + Glycerol 3-phosphate + H+  (cytoplasm)
   Genes: ERR2230115.contigs.RAST.CDS.1935

113. Lysophospholipase L1 (2-acylglycerophosphoethanolamine, n-C12:0), EC 3.1.1.5
   1-Acyl-sn-glycero-3-phosphoethanolamine (n-C12:0) + H2O -> laurate + sn-Glycero-3-phosphoethanolamine + H+  (cytoplasm)
   Genes: ERR2230115.contigs.RAST.CDS.521

114. Glycerophosphodiester phosphodiesterase (Glycerophosphoethanolamine), EC 3.1.4.46
   sn-Glycero-3-phosphoethanolamine + H2O -> Ethanolamine + Glycerol 3-phosphate + H+  (cytoplasm)
   Genes: ERR2230115.contigs.RAST.CDS.1935

115. Lysophospholipase L1 (2-acylglycerophosphoethanolamine, n-C14:0), EC 3.1.1.5
   1-Acyl-sn-glycero-3-phosphoethanolamine (n-C14:0) + H2O -> sn-Glycero-3-phosphoethanolamine + H+ + tetradecanoate (n-C14:0)  (cytoplasm)
   Genes: ERR2230115.contigs.RAST.CDS.521

116. Lysophospholipase L1 (2-acylglycerophosphoethanolamine, n-C14:1), EC 3.1.1.5
   1-Acyl-sn-glycero-3-phosphoethanolamine (n-C14:1) + H2O -> sn-Glycero-3-phosphoethanolamine + H+ + tetradecenoate (n-C14:1)  (cytoplasm)
   Genes: ERR2230115.contigs.RAST.CDS.521

117. Lysophospholipase L1 (2-acylglycerophosphoethanolamine, n-C16:0), EC 3.1.1.5
   1-Acyl-sn-glycero-3-phosphoethanolamine (n-C16:0) + H2O -> sn-Glycero-3-phosphoethanolamine + H+ + Hexadecanoate (n-C16:0)  (cytoplasm)
   Genes: ERR2230115.contigs.RAST.CDS.521

118. Lysophospholipase L1 (2-acylglycerophosphoethanolamine, n-C16:1), EC 3.1.1.5
   1-Acyl-sn-glycero-3-phosphoethanolamine (n-C16:1) + H2O -> sn-Glycero-3-phosphoethanolamine + H+ + Hexadecenoate (n-C16:1)  (cytoplasm)
   Genes: ERR2230115.contigs.RAST.CDS.521

119. Lysophospholipase L1 (2-acylglycerophosphoethanolamine, n-C18:0), EC 3.1.1.5
   1-Acyl-sn-glycero-3-phosphoethanolamine (n-C18:0) + H2O -> sn-Glycero-3-phosphoethanolamine + H+ + octadecanoate (n-C18:0)  (cytoplasm)
   Genes: ERR2230115.contigs.RAST.CDS.521

120. Lysophospholipase L1 (2-acylglycerophosphoethanolamine, n-C18:1), EC 3.1.1.5
   1-Acyl-sn-glycero-3-phosphoethanolamine (n-C18:1) + H2O -> sn-Glycero-3-phosphoethanolamine + H+ + octadecenoate (n-C18:1)  (cytoplasm)
   Genes: ERR2230115.contigs.RAST.CDS.521

121. Lysophospholipase L1 (2-acylglycerophosphoglycerol, n-C12:0), EC 3.1.1.5
   1-Acyl-sn-glycero-3-phosphoglycerol (n-C12:0) + H2O -> laurate + Glycerophosphoglycerol + H+  (cytoplasm)
   Genes: ERR2230115.contigs.RAST.CDS.521

122. Glycerophosphodiester phosphodiesterase (Glycerophosphoglycerol), EC 3.1.4.46
   Glycerophosphoglycerol + H2O -> Glycerol 3-phosphate + Glycerol + H+  (cytoplasm)
   Genes: ERR2230115.contigs.RAST.CDS.1935

123. Lysophospholipase L1 (2-acylglycerophosphoglycerol, n-C14:0), EC 3.1.1.5
   1-Acyl-sn-glycero-3-phosphoglycerol (n-C14:0) + H2O -> Glycerophosphoglycerol + H+ + tetradecanoate (n-C14:0)  (cytoplasm)
   Genes: ERR2230115.contigs.RAST.CDS.521

124. Lysophospholipase L1 (2-acylglycerophosphoglycerol, n-C14:1), EC 3.1.1.5
   1-Acyl-sn-glycero-3-phosphoglycerol (n-C14:1) + H2O -> Glycerophosphoglycerol + H+ + tetradecenoate (n-C14:1)  (cytoplasm)
   Genes: ERR2230115.contigs.RAST.CDS.521

125. Lysophospholipase L1 (2-acylglycerophosphoglycerol, n-C16:0), EC 3.1.1.5
   1-Acyl-sn-glycero-3-phosphoglycerol (n-C16:0) + H2O -> Glycerophosphoglycerol + H+ + Hexadecanoate (n-C16:0)  (cytoplasm)
   Genes: ERR2230115.contigs.RAST.CDS.521

126. Lysophospholipase L1 (2-acylglycerophosphoglycerol, n-C16:1), EC 3.1.1.5
   1-Acyl-sn-glycero-3-phosphoglycerol (n-C16:1) + H2O -> Glycerophosphoglycerol + H+ + Hexadecenoate (n-C16:1)  (cytoplasm)
   Genes: ERR2230115.contigs.RAST.CDS.521

127. Lysophospholipase L1 (2-acylglycerophosphoglycerol, n-C18:0), EC 3.1.1.5
   1-Acyl-sn-glycero-3-phosphoglycerol (n-C18:0) + H2O -> Glycerophosphoglycerol + H+ + octadecanoate (n-C18:0)  (cytoplasm)
   Genes: ERR2230115.contigs.RAST.CDS.521

128. Lysophospholipase L1 (2-acylglycerophosphoglycerol, n-C18:1), EC 3.1.1.5
   1-Acyl-sn-glycero-3-phosphoglycerol (n-C18:1) + H2O -> Glycerophosphoglycerol + H+ + octadecenoate (n-C18:1)  (cytoplasm)
   Genes: ERR2230115.contigs.RAST.CDS.521

129. Lysophospholipase L2 (2-acylglycerophosphotidate, n-C12:0), EC 3.1.1.5
   2-dodecanoyl-sn-glycerol 3-phosphate + H2O -> laurate + Glycerol 3-phosphate + 2 H+  (cytoplasm)
   Genes: ERR2230115.contigs.RAST.CDS.521

130. Lysophospholipase L2 (2-acylglycerophosphotidate, n-C14:0), EC 3.1.1.5
   2-tetradecanoyl-sn-glycerol 3-phosphate + H2O -> Glycerol 3-phosphate + 2 H+ + tetradecanoate (n-C14:0)  (cytoplasm)
   Genes: ERR2230115.contigs.RAST.CDS.521

131. Lysophospholipase L2 (2-acylglycerophosphotidate, n-C14:1), EC 3.1.1.5
   2-tetradec-7-enoyl-sn-glycerol 3-phosphate + H2O -> Glycerol 3-phosphate + 2 H+ + tetradecenoate (n-C14:1)  (cytoplasm)
   Genes: ERR2230115.contigs.RAST.CDS.521

132. Lysophospholipase L2 (2-acylglycerophosphotidate, n-C16:0), EC 3.1.1.5
   2-hexadecanoyl-sn-glycerol 3-phosphate + H2O -> Glycerol 3-phosphate + 2 H+ + Hexadecanoate (n-C16:0)  (cytoplasm)
   Genes: ERR2230115.contigs.RAST.CDS.521

133. Lysophospholipase L2 (2-acylglycerophosphotidate, n-C16:1), EC 3.1.1.5
   2-hexadec-9-enoyl-sn-glycerol 3-phosphate + H2O -> Glycerol 3-phosphate + 2 H+ + Hexadecenoate (n-C16:1)  (cytoplasm)
   Genes: ERR2230115.contigs.RAST.CDS.521

134. Lysophospholipase L2 (2-acylglycerophosphotidate, n-C18:0), EC 3.1.1.5
   2-octadecanoyl-sn-glycerol 3-phosphate + H2O -> Glycerol 3-phosphate + 2 H+ + octadecanoate (n-C18:0)  (cytoplasm)
   Genes: ERR2230115.contigs.RAST.CDS.521

135. Lysophospholipase L2 (2-acylglycerophosphotidate, n-C18:1), EC 3.1.1.5
   2-octadec-11-enoyl-sn-glycerol 3-phosphate + H2O -> Glycerol 3-phosphate + 2 H+ + octadecenoate (n-C18:1)  (cytoplasm)
   Genes: ERR2230115.contigs.RAST.CDS.521

136. Lysophospholipase L2 (2-acylglycerophosphoethanolamine, n-C12:0), EC 3.1.1.5
   2-Acyl-sn-glycero-3-phosphoethanolamine (n-C12:0) + H2O -> laurate + sn-Glycero-3-phosphoethanolamine + H+  (cytoplasm)
   Genes: ERR2230115.contigs.RAST.CDS.521

137. Lysophospholipase L2 (2-acylglycerophosphoethanolamine, n-C14:0), EC 3.1.1.5
   2-Acyl-sn-glycero-3-phosphoethanolamine (n-C14:0) + H2O -> sn-Glycero-3-phosphoethanolamine + H+ + tetradecanoate (n-C14:0)  (cytoplasm)
   Genes: ERR2230115.contigs.RAST.CDS.521

138. Lysophospholipase L2 (2-acylglycerophosphoethanolamine, n-C14:1), EC 3.1.1.5
   2-Acyl-sn-glycero-3-phosphoethanolamine (n-C14:1) + H2O -> sn-Glycero-3-phosphoethanolamine + H+ + tetradecenoate (n-C14:1)  (cytoplasm)
   Genes: ERR2230115.contigs.RAST.CDS.521

139. Lysophospholipase L2 (2-acylglycerophosphoethanolamine, n-C16:0), EC 3.1.1.5
   2-Acyl-sn-glycero-3-phosphoethanolamine (n-C16:0) + H2O -> sn-Glycero-3-phosphoethanolamine + H+ + Hexadecanoate (n-C16:0)  (cytoplasm)
   Genes: ERR2230115.contigs.RAST.CDS.521

140. Lysophospholipase L2 (2-acylglycerophosphoethanolamine, n-C16:1), EC 3.1.1.5
   2-Acyl-sn-glycero-3-phosphoethanolamine (n-C16:1) + H2O -> sn-Glycero-3-phosphoethanolamine + H+ + Hexadecenoate (n-C16:1)  (cytoplasm)
   Genes: ERR2230115.contigs.RAST.CDS.521

141. Lysophospholipase L2 (2-acylglycerophosphoethanolamine, n-C18:0), EC 3.1.1.5
   2-Acyl-sn-glycero-3-phosphoethanolamine (n-C18:0) + H2O -> sn-Glycero-3-phosphoethanolamine + H+ + octadecanoate (n-C18:0)  (cytoplasm)
   Genes: ERR2230115.contigs.RAST.CDS.521

142. Lysophospholipase L2 (2-acylglycerophosphoethanolamine, n-C18:1), EC 3.1.1.5
   2-Acyl-sn-glycero-3-phosphoethanolamine (n-C18:1) + H2O -> sn-Glycero-3-phosphoethanolamine + H+ + octadecenoate (n-C18:1)  (cytoplasm)
   Genes: ERR2230115.contigs.RAST.CDS.521

143. Lysophospholipase L2 (2-acylglycerophosphoglycerol, n-C12:0), EC 3.1.1.5
   2-Acyl-sn-glycero-3-phosphoglycerol (n-C12:0) + H2O -> laurate + Glycerophosphoglycerol + H+  (cytoplasm)
   Genes: ERR2230115.contigs.RAST.CDS.521

144. Lysophospholipase L2 (2-acylglycerophosphoglycerol, n-C14:0), EC 3.1.1.5
   2-Acyl-sn-glycero-3-phosphoglycerol (n-C14:0) + H2O -> Glycerophosphoglycerol + H+ + tetradecanoate (n-C14:0)  (cytoplasm)
   Genes: ERR2230115.contigs.RAST.CDS.521

145. Lysophospholipase L2 (2-acylglycerophosphoglycerol, n-C14:1), EC 3.1.1.5
   2-Acyl-sn-glycero-3-phosphoglycerol (n-C14:1) + H2O -> Glycerophosphoglycerol + H+ + tetradecenoate (n-C14:1)  (cytoplasm)
   Genes: ERR2230115.contigs.RAST.CDS.521

146. Lysophospholipase L2 (2-acylglycerophosphoglycerol, n-C16:0), EC 3.1.1.5
   2-Acyl-sn-glycero-3-phosphoglycerol (n-C16:0) + H2O -> Glycerophosphoglycerol + H+ + Hexadecanoate (n-C16:0)  (cytoplasm)
   Genes: ERR2230115.contigs.RAST.CDS.521

147. Lysophospholipase L2 (2-acylglycerophosphoglycerol, n-C16:1), EC 3.1.1.5
   2-Acyl-sn-glycero-3-phosphoglycerol (n-C16:1) + H2O -> Glycerophosphoglycerol + H+ + Hexadecenoate (n-C16:1)  (cytoplasm)
   Genes: ERR2230115.contigs.RAST.CDS.521

148. Lysophospholipase L2 (2-acylglycerophosphoglycerol, n-C18:0), EC 3.1.1.5
   2-Acyl-sn-glycero-3-phosphoglycerol (n-C18:0) + H2O -> Glycerophosphoglycerol + H+ + octadecanoate (n-C18:0)  (cytoplasm)
   Genes: ERR2230115.contigs.RAST.CDS.521

149. Lysophospholipase L2 (2-acylglycerophosphoglycerol, n-C18:1), EC 3.1.1.5
   2-Acyl-sn-glycero-3-phosphoglycerol (n-C18:1) + H2O -> Glycerophosphoglycerol + H+ + octadecenoate (n-C18:1)  (cytoplasm)
   Genes: ERR2230115.contigs.RAST.CDS.521